Organism: Bos taurus
Category: Metabolite Pathway / Metabolic
Propagated by homology from SMP0017000

## Description
A triglyceride (TG, triacylglycerol, TAG, or triacylglyceride) is an ester derived from glycerol and three fatty acids. Triglycerides are the main constituents of body fat in humans and other animals, as well as vegetable fat. They are also present in the blood to enable the bidirectional transference of adipose fat and blood glucose from the liver, and are a major component of human skin oils. (Wikipedia) De novo biosynthesis of triglycerides is also known as the phosphatidic acid pathway, and it is mainly associated with the liver and adipose tissue. All membrane-localized enzymes are coloured dark green in the image. First, dihydroxyacetone phosphate (or glycerone phosphate) from glycolysis is used by the cytosolic enzyme glycerol-3-phosphate dehydrogenase [NAD(+)] to synthesize sn-glycerol 3-phosphate. Second, the mitochondrial outer membrane enzyme glycerol-3-phosphate acyltransferase esterifies an acyl-group to the sn-1 position of sn-glycerol 3-phosphate to form 1-acyl-sn-glycerol 3-phosphate (lysophosphatidic acid or LPA). The next three steps are localized to the endoplasmic reticulum membrane. The enzyme 1-acyl-sn-glycerol-3-phosphate acyltransferase converts LPA into phosphatidic acid (1,2-diacyl-sn-glycerol 3-phosphate) by esterifying an acyl-group to the sn-2 position of the glycerol backbone. Next, magnesium-dependent phosphatidate phosphatase catalyzes the conversion of phosphatidic acid into diacylglycerol. Last, the enzyme diacylglycerol O-acyltransferase synthesizes triacylglycerol from diacylglycerol and a fatty acyl-CoA.

## Reactions among these elements
1. Dihydroxyacetone phosphate + NADH => Glycerol 3-phosphate + NAD; enzyme: Glycerol-3-phosphate dehydrogenase [NAD(+)], cytoplasmic (GPD1)
2. Pentadecanoyl-CoA + Glycerol 3-phosphate => Coenzyme A + LysoPA(15:0/0:0); enzyme: Glycerol-3-phosphate acyltransferase (GNPAT), glycerol-3-phosphate acyltransferase
3. LysoPA(15:0/0:0) + Stearoyl-CoA => Coenzyme A + PA(15:0/18:0); enzyme: 1-Acyl-sn-glycerol-3-phosphate acyltransferase (AGPAT1)
4. PA(15:0/18:0) + Water => DG(15:0/18:0/0:0) + Phosphate; enzyme: Phosphatidate phosphatase
5. DG(15:0/18:0/0:0) + Pentadecanoyl-CoA => TG(15:0/18:0/15:0) + Coenzyme A; enzyme: Diacylglycerol O-acyltransferase

## Proteins
Glycerol-3-phosphate dehydrogenase [NAD(+)], cytoplasmic (GPD1, Q5EA88)

## Metabolites
Coenzyme A; DG(15:0/18:0/0:0); Dihydroxyacetone phosphate; Glycerol 3-phosphate; Hydrogen Ion; LysoPA(15:0/0:0); NAD; NADH; PA(15:0/18:0); Pentadecanoyl-CoA; Phosphate; Stearoyl-CoA; TG(15:0/18:0/15:0); Water

## References
PMID 16305752, PMID 16276094, PMID 11860120, PMID 19393038, PMID 11827942, PMID 12077321

Pathway: De Novo Triacylglycerol Biosynthesis TG(15:0/18:0/15:0) (SMP0151447)